749219.3 (emmamglass/PATHGENN): Tyrosine metabolism
Organism: Moraxella catarrhalis RH4
4 reactions and 6 genes.
The model file names no subsystems; reactions are grouped by the subsystem or pathway that their identifiers have in BiGG, VMH, KEGG or MetaCyc, so a group may be only a fragment of its pathway.
Identifiers like ptb:DER53_04130 are KEGG genes, often of other species, which seem to stand in for this genome's matching genes.

- 3,4-Dihydroxymandelaldehyde + NADH + H+ ⇌ 3,4-Dihydroxyphenylethyleneglycol + NAD in the cytosol. 3,4-Dihydroxyphenylglycolaldehyde Reductase (EC 1.1.1.1), encoded by ptb:DER53_04130 or mct:MCR_0444 or bmu:Bmul_5179.
- 3-Fumarylpyruvate + H2O → Pyruvate + H+ + Fumarate in the cytosol. 3-Fumarylpyruvate Fumarylhydrolase (EC 3.7.1.-, 3.7.1.20, 3.7.1.5), encoded by mct:MCR_0884.
- 4-Maleylacetoacetate ⇌ Fumarylacetoacetate in the cytosol. Maleylacetoacetate Isomerase, Nucleus (EC 5.2.1.2), encoded by mct:MCR_1133.
- Fumarylacetoacetate + H2O → Acetoacetate + H+ + Fumarate in the cytosol. 4-Fumarylacetoacetate fumarylhydrola (EC 3.7.1.2), encoded by mct:MCR_0809.